Cardiolipin Biosynthesis CL(a-13:0/i-12:0/i-21:0/i-19:0)[rac] (PW584967)

Organism: Bos taurus
Category: Metabolic
Propagated by homology from PW381698

Reactions among these elements
1. Dihydroxyacetone phosphate + NADH => Glycerol 3-phosphate + NAD; enzyme: Glycerol-3-phosphate dehydrogenase [NAD(+)], cytoplasmic (GPD1)
2. Anteisotridecanoyl-CoA + Glycerol 3-phosphate => Coenzyme A + LysoPA(a-13:0/0:0); enzyme: Glycerol-3-phosphate acyltransferase
3. LysoPA(a-13:0/0:0) + Isododecanoyl-CoA => PA(a-13:0/i-12:0) + Coenzyme A; enzyme: 1-Acyl-sn-glycerol-3-phosphate acyltransferase epsilon
4. Cytidine triphosphate + PA(a-13:0/i-12:0) => Pyrophosphate + CDP-DG(a-13:0/i-12:0); enzyme: Phosphatidate cytidylyltransferase 2
5. CDP-DG(a-13:0/i-12:0) + Glycerol 3-phosphate => PGP(a-13:0/i-12:0) + Cytidine monophosphate; enzyme: CDP-diacylglycerol--glycerol-3-phosphate 3-phosphatidyltransferase, mitochondrial

Proteins
Glycerol-3-phosphate dehydrogenase [NAD(+)], cytoplasmic (GPD1, Q5EA88); Glycerol-3-phosphate dehydrogenase [NAD(+)], cytoplasmic (GPD1, Q2HJE6); Phosphatidate cytidylyltransferase 2 (CDS2, A0JNC1); CDP-diacylglycerol--glycerol-3-phosphate 3-phosphatidyltransferase, mitochondrial (PGS1, Q2KJ28); Glycerol-3-phosphate acyltransferase; 1-Acyl-sn-glycerol-3-phosphate acyltransferase epsilon; Phosphatidylglycerophosphatase and protein-tyrosine phosphatase 1; Cardiolipin synthase

Genes in the diagram
GPAM, AGPAT4, PTPMT1, CRLS1

Metabolites
Anteisotridecanoyl-CoA; CDP-DG(a-13:0/i-12:0); CDP-DG(i-21:0/i-19:0); Coenzyme A; Cytidine monophosphate; Cytidine triphosphate; Dihydroxyacetone phosphate; Glycerol 3-phosphate; Hydrogen Ion; Isododecanoyl-CoA; LysoPA(a-13:0/0:0); NAD; NADH; PA(a-13:0/i-12:0); PG(16:0/16:0); PGP(a-13:0/i-12:0); Phosphate; Pyrophosphate; Water

Summary
Cardiolipin (CL) is an important component of the inner mitochondrial membrane where it constitutes about 20% of the total lipid composition. It is essential for the optimal function of numerous enzymes that are involved in mitochondrial energy metabolism (Wikipedia). Cardiolipin biosynthesis occurs mainly in the mitochondria, but there also exists an alternative synthesis route for CDP-diacylglycerol that takes place in the endoplasmic reticulum. This second route may supplement this pathway. All membrane-localized enzymes are coloured dark green in the image. First, dihydroxyacetone phosphate (or glycerone phosphate) from glycolysis is used by the cytosolic enzyme glycerol-3-phosphate dehydrogenase [NAD(+)] to synthesize sn-glycerol 3-phosphate. Second, the mitochondrial outer membrane enzyme glycerol-3-phosphate acyltransferase esterifies an acyl-group to the sn-1 position of sn-glycerol 3-phosphate to form 1-acyl-sn-glycerol 3-phosphate (lysophosphatidic acid or LPA). Third, the enzyme 1-acyl-sn-glycerol-3-phosphate acyltransferase converts LPA into phosphatidic acid (PA or 1,2-diacyl-sn-glycerol 3-phosphate) by esterifying an acyl-group to the sn-2 position of the glycerol backbone. PA is then transferred to the inner mitochondrial membrane to continue cardiolipin synthesis. Fourth, magnesium-dependent phosphatidate cytidylyltransferase catalyzes the conversion of PA into CDP-diacylglycerol. Fifth, CDP-diacylglycerol--glycerol-3-phosphate 3-phosphatidyltransferase synthesizes phosphatidylglycerophosphate (PGP). Sixth, phosphatidylglycerophosphatase and protein-tyrosine phosphatase dephosphorylates PGP to form phosphatidylglycerol (PG). Last, cardiolipin synthase catalyzes the synthesis of cardiolipin by transferring a phosphatidyl group from a second CDP-diacylglycerol to PG. It requires a divalent metal cation cofactor.